Pathway: Monobactam biosynthesis - Bacillus sp. KH172YL63
KEGG pathway back00261
Organism: Bacillus sp. KH172YL63 (Prokaryotes > Bacteria > Bacilli > Bacillus)
Derived from the reference map by orthology, which does not show that the pathway is active here.
Only part of this genome's gene assignments is listed here.
Class: Metabolism > Biosynthesis of other secondary metabolites

Monobactams are beta-lactam antibiotics containing a monocyclic beta-lactam nucleus, which is structurally different from penicillin and cephalosporin core structures with another fused ring. This diagram shows biosynthesis of nocardicin A, a naturally occurring monobactam, via the pentapeptide formed by condensation of L-4-hydroxyphenylglycine (L-pHPG), L-arginine and L-serine. Other naturally occurring monobactams are also shown but the biosynthetic pathway is not yet fully characterized. Sulfazecin and other 3-aminomonobactamic acid derivatives are derived from serine or threonine, and tabtoxinine-beta-lactam is a phytotoxin. Aztreonam, a synthetic monobactam originally isolated as SQ 26,180 from Chromobacterium violaceum, is the first clinically used monobactam.

## Reactions
  (2S,4S)-4-Hydroxy-2,3,4,5-tetrahydrodipicolinate => 2,3,4,5-Tetrahydrodipicolinate. 2,3,4,5-Tetrahydrodipicolinate + NAD+ + H2O <=> (2S,4S)-4-Hydroxy-2,3,4,5-tetrahydrodipicolinate + NADH + H+ (R04198, EC 1.17.1.8). Catalysed by 4-hydroxy-tetrahydrodipicolinate reductase: dapB (KH172YL63_26460).
  (2S,4S)-4-Hydroxy-2,3,4,5-tetrahydrodipicolinate => 2,3,4,5-Tetrahydrodipicolinate. 2,3,4,5-Tetrahydrodipicolinate + NADP+ + H2O <=> (2S,4S)-4-Hydroxy-2,3,4,5-tetrahydrodipicolinate + NADPH + H+ (R04199, EC 1.17.1.8). Catalysed by 4-hydroxy-tetrahydrodipicolinate reductase: dapB.
